One subsystem of SGB_006 (petemeng/metagenomics-best-practices), a genome-scale metabolic model of an organism or community that the file does not name: 10 reactions and 11 genes.

- ATP + L-Aspartate <-> ADP + 4-Phospho-L-aspartate in the cytosol. ATP:L-aspartate 4-phosphotransferase (EC 2.7.2.4), encoded by SGB_006__k141_24474_1 or SGB_006__k141_37487_6 or SGB_006__k141_37740_2.
- Phosphate + NADP + L-Aspartate4-semialdehyde <-> H+ + NADPH + 4-Phospho-L-aspartate in the cytosol. L-Aspartate-4-semialdehyde:NADP+ oxidoreductase (phosphorylating) (EC 1.2.1.11), encoded by SGB_006__k141_39904_3.
- Pyruvate + L-Aspartate4-semialdehyde -> H2O + H+ + (2S,4S)-4-Hydroxy-2,3,4,5-tetrahydrodipicolinate in the cytosol. L-Aspartate-4-semialdehyde hydro-lyase (adding pyruvate and cyclizing) (EC 4.3.3.7), encoded by SGB_006__k141_12329_2.
- H+ + NADH + (2S,4S)-4-Hydroxy-2,3,4,5-tetrahydrodipicolinate -> H2O + NAD + tetrahydrodipicolinate in the cytosol. 2,3,4,5-Tetrahydrodipicolinate:NAD+ oxidoreductase (EC 1.17.1.8), encoded by SGB_006__k141_15773_3.
- H2O + Succinyl-CoA + tetrahydrodipicolinate -> CoA + N-Succinyl-L-2-amino-6-oxopimelate in the cytosol. Succinyl-CoA:2,3,4,5-tetrahydropyridine-2,6-dicarboxylate N-succinyltransferase (EC 2.3.1.117), encoded by SGB_006__k141_38720_11.
- 2-Oxoglutarate + N-Succinyl-L-2,6-diaminopimelate <-> L-Glutamate + N-Succinyl-L-2-amino-6-oxopimelate in the cytosol. N-Succinyl-L-2,6-diaminoheptanedioate:2-oxoglutarate amino-transferase (EC 2.6.1.17), encoded by SGB_006__k141_51295_2.
- H+ + NADPH + (2S,4S)-4-Hydroxy-2,3,4,5-tetrahydrodipicolinate -> H2O + NADP + tetrahydrodipicolinate in the cytosol. 2,3,4,5-Tetrahydrodipicolinate:NADP+ oxidoreductase (EC 1.17.1.8), encoded by SGB_006__k141_15773_3.
- H2O + N-Succinyl-L-2,6-diaminopimelate -> Succinate + LL-2,6-Diaminopimelate in the cytosol. N-Succinyl-LL-2,6-diaminoheptanedioate amidohydrolase (EC 3.5.1.18), encoded by SGB_006__k141_42210_3.
- LL-2,6-Diaminopimelate <-> meso-2,6-Diaminopimelate in the cytosol. LL-2,6-Diaminoheptanedioate 2-epimerase (EC 5.1.1.7), encoded by SGB_006__k141_31145_4.
- H+ + meso-2,6-Diaminopimelate -> CO2 + L-Lysine in the cytosol. meso-2,6-diaminoheptanedioate carboxy-lyase (L-lysine-forming) (EC 4.1.1.20), encoded by SGB_006__k141_31145_5.

Genes: SGB_006__k141_31145_5, SGB_006__k141_24474_1, SGB_006__k141_37487_6, SGB_006__k141_37740_2, SGB_006__k141_39904_3, SGB_006__k141_12329_2, SGB_006__k141_42210_3, SGB_006__k141_31145_4, SGB_006__k141_15773_3, SGB_006__k141_38720_11, SGB_006__k141_51295_2

Subsystem: L-lysine biosynthesis I